One subsystem of KBase model GCF_001702175.1, a genome-scale metabolic model of Secundilactobacillus paracollinoides: 15 reactions and 17 genes.
The model file names no subsystems; reactions are grouped by the subsystem or pathway that their identifiers have in BiGG, VMH, KEGG or MetaCyc, so a group may be only a fragment of its pathway.

1. L-Tyrosine:2-oxoglutarate aminotransferase, EC 2.6.1.1, 2.6.1.5, 2.6.1.57
   2-Oxoglutarate + L-Tyrosine ⇌ L-Glutamate + p-hydroxyphenylpyruvate  (cytosol)
   Genes: (AYR62_RS01040 and AYR62_RS06520 and AYR62_RS09950 and AYR62_RS11740 and AYR62_RS06295 and AYR62_RS10755 and AYR62_RS10405 and AYR62_RS12550 and AYR62_RS11625 and AYR62_RS11060) or AYR62_RS10620

2. Chorismate hydroxymutase, EC 5.4.4.2, 5.4.99.6
   Chorismate ⇌ Isochorismate  (cytosol)
   Genes: AYR62_RS00630 or AYR62_RS00630

3. 2-succinyl-5-enolpyruvyl-6-hydroxy-3-cyclohexene-1-carboxylate synthase, EC 2.2.1.9
   2-Oxoglutarate + H+ + Isochorismate → CO2 + 2-Succinyl-5-enolpyruvyl-6-hydroxy-3-cyclohexene-1-carboxylate  (cytosol)
   Genes: AYR62_RS00635

4. 2-succinyl-6-hydroxy-2,4-cyclohexadiene-1-carboxylate synthase, EC 4.2.99.20
   2-Succinyl-5-enolpyruvyl-6-hydroxy-3-cyclohexene-1-carboxylate → Pyruvate + SHCHC  (cytosol)
   Genes: AYR62_RS00640

5. (1R,6R)-6-hydroxy-2-succinylcyclohexa-2,4-diene-1-carboxylate hydrolyase (2-succinylbenzoate-forming), EC 4.2.1.113
   SHCHC → H2O + Succinylbenzoate  (cytosol)

6. O-Succinylbenzoate:CoA ligase (AMP-forming), EC 6.2.1.26
   ATP + CoA + Succinylbenzoate → PPi + AMP + H+ + Succinylbenzoyl-CoA  (cytosol)
   Genes: AYR62_RS01835

7. O-Succinylbenzoyl-CoA 1,4-dihydroxy-2-naphthoate-lyase, EC 4.1.3.36
   Succinylbenzoyl-CoA → CoA + 1-4-Dihydroxy-2-naphthoate  (cytosol)
   Genes: AYR62_RS01840

8. 4-(2-carboxyphenyl)-4-oxobutanoyl-CoA dehydratase (cyclizing), EC 4.1.3.36
   H+ + Succinylbenzoyl-CoA → H2O + 1,4-Dihydroxy-2-naphthoyl-CoA  (cytosol)
   Genes: AYR62_RS01840

9. chorismate pyruvate-lyase (4-hydroxybenzoate-forming), EC 4.1.3.40
   Chorismate → Pyruvate + 4-Hydroxybenzoate  (cytosol)

10. all-trans-octaprenyl-diphosphate:4-hydroxybenzoate 3-octaprenyltransferase, EC 2.5.1.-, 2.5.1.39
   4-Hydroxybenzoate + Farnesylfarnesylgeraniol → PPi + H+ + 3-Octaprenyl-4-hydroxybenzoate  (cytosol)

11. 3-octaprenyl-4-hydroxybenzoate carboxy-lyase, EC 4.1.1.-
   H+ + 3-Octaprenyl-4-hydroxybenzoate → CO2 + 2-Octaprenylphenol  (cytosol)
   Genes: AYR62_RS14195

12. rxn03397_c0, EC 2.1.1.201
   S-Adenosyl-L-methionine + 2-Octaprenyl-6-methoxy-1,4-benzoquinone → S-Adenosyl-homocysteine + H+ + 2-Octaprenyl-3-methyl-6-methoxy-1,4-benzoquinone  (cytosol)

13. 2-Octaprenyl-3-methyl-6-methoxy-1,4-benzoquinone ,NADPH2:oxygen oxidoreductase, EC 1.14.13.-
   NADPH + O2 + H+ + 2-Octaprenyl-3-methyl-6-methoxy-1,4-benzoquinone → H2O + NADP + 2-Octaprenyl-3-methyl-5-hydroxy-6-methoxy-1,4-benzoquinone  (cytosol)

14. 3-demethylubiquinone-9 3-o-methyltransferase, EC 2.1.1.64
   S-Adenosyl-L-methionine + 2-Octaprenyl-3-methyl-5-hydroxy-6-methoxy-1,4-benzoquinone → S-Adenosyl-homocysteine + H+ + Ubiquinone-8  (cytosol)

15. S-adenosyl-L-methionine:3-(all-trans-octaprenyl)benzene-1,2-diol 2-O-methyltransferase, EC 2.1.1.222
   S-Adenosyl-L-methionine + 2-Octaprenyl-6-hydroxyphenol → S-Adenosyl-homocysteine + H+ + 2-Octaprenyl-6-methoxyphenol  (cytosol)

Subsystem: Ubiquinone and other terpenoid-quinone biosynthesis